One subsystem of [Clostridium]_aminophilum_RFS29_SEED_model (elenagasl/regolith-fertilization-models), a genome-scale metabolic model of [Clostridium] aminophilum: 44 reactions and 35 genes.
The model file names no subsystems; reactions are grouped by the subsystem or pathway that their identifiers have in BiGG, VMH, KEGG or MetaCyc, so a group may be only a fragment of its pathway.

1. ATP phosphohydrolase (protein-secreting), EC 3.6.1.15, 3.6.1.3, 3.6.1.5
   H2O + ATP → ADP + Phosphate + H+  (cytosol_0)
   Genes: fig|1526.33.peg.593

2. guanosine 3 5 bisdiphosphate 3 diphosphohydrolase, EC 3.1.7.2
   H2O + Guanosine 3',5'-bis(diphosphate) → PPi + GDP  (cytosol_0)
   Genes: fig|1526.33.peg.1361 or fig|1526.33.peg.68 or fig|1526.33.peg.1205

3. ATP:AMP phosphotransferase, EC 2.7.4.3
   ATP + AMP + H+ ⇌ 2 ADP  (cytosol_0)
   Genes: fig|1526.33.peg.2337

4. 2 Deoxyguanosine 5 triphosphate oxydized thioredoxin 2 oxidoreductase, EC 1.17.4.2
   GTP + trdrd → H2O + dGTP + trdox  (cytosol_0)
   Genes: fig|1526.33.peg.552 or fig|1526.33.peg.1809

5. dGTP triphosphohydrolase, EC 3.1.5.1
   H2O + dGTP ⇌ Deoxyguanosine + Triphosphate  (cytosol_0)
   Genes: fig|1526.33.peg.787

6. Deoxyguanosine:orthophosphate ribosyltransferase, EC 2.4.2.1, 2.4.2.4
   Phosphate + Deoxyguanosine ⇌ Guanine + deoxyribose-1-phosphate  (cytosol_0)
   Genes: fig|1526.33.peg.1652

7. guanosine phosphate alpha D ribosyltransferase, EC 2.4.2.1, 2.4.2.15
   Phosphate + Guanosine ⇌ Guanine + Ribose 1-phosphate  (cytosol_0)
   Genes: fig|1526.33.peg.1652

8. GMP diphosphate 5 phospho alpha D ribosyltransferase, EC 2.4.2.22, 2.4.2.7, 2.4.2.8
   PRPP + Guanine → PPi + H+ + GMP  (cytosol_0)
   Genes: fig|1526.33.peg.7

9. ATP GMP phosphotransferase, EC 2.7.4.8
   ATP + H+ + GMP ⇌ ADP + GDP  (cytosol_0)
   Genes: fig|1526.33.peg.99 or fig|1526.33.peg.99

10. Guanine aminohydrolase, EC 3.5.4.3
   H2O + H+ + Guanine → NH3 + XAN  (cytosol_0)
   Genes: fig|1526.33.peg.1834 or fig|1526.33.peg.2058

11. XMP:pyrophosphate phosphoribosyltransferase, EC 2.4.2.22, 2.4.2.8
   PRPP + XAN → PPi + H+ + XMP  (cytosol_0)
   Genes: fig|1526.33.peg.7 or fig|1526.33.peg.555

12. IMP:NAD+ oxidoreductase, EC 1.1.1.205
   H2O + NAD + IMP ⇌ NADH + H+ + XMP  (cytosol_0)
   Genes: fig|1526.33.peg.2148

13. Xanthosine:orthophosphate ribosyltransferase, EC 2.4.2.-, 2.4.2.1
   Phosphate + Xanthosine ⇌ XAN + Ribose 1-phosphate  (cytosol_0)
   Genes: fig|1526.33.peg.1652

14. inosine phosphate alpha D ribosyltransferase, EC 2.4.2.1, 2.4.2.15
   Phosphate + Inosine ⇌ HYXN + Ribose 1-phosphate  (cytosol_0)
   Genes: fig|1526.33.peg.1652

15. IMP diphosphate phospho D ribosyltransferase, EC 2.4.2.8
   PRPP + HYXN → PPi + H+ + IMP  (cytosol_0)
   Genes: fig|1526.33.peg.7

16. IMP:L-aspartate ligase (GDP-forming), EC 6.3.4.4
   GTP + L-Aspartate + IMP → Phosphate + GDP + 2 H+ + Adenylosuccinate  (cytosol_0)
   Genes: fig|1526.33.peg.131

17. N6 1 2 dicarboxyethylAMP AMP lyase fumarate forming, EC 4.3.2.2
   Adenylosuccinate ⇌ AMP + Fumarate  (cytosol_0)
   Genes: fig|1526.33.peg.132 or fig|1526.33.peg.132

18. 1 5 Phosphoribosyl 5 amino 4 N succinocarboxamide imidazole AMP lyase, EC 4.3.2.2
   SAICAR ⇌ H+ + Fumarate + AICAR  (cytosol_0)
   Genes: fig|1526.33.peg.132 or fig|1526.33.peg.132

19. 10 Formyltetrahydrofolate 5 phosphoribosyl 5 amino 4 imidazolecarboxamide formyltransferase, EC 2.1.2.3
   10-Formyltetrahydrofolate + AICAR ⇌ Tetrahydrofolate + FAICAR  (cytosol_0)
   Genes: fig|1526.33.peg.242 and fig|1526.33.peg.241

20. 10 Formyltetrahydrofolate 5 phosphoribosylglycinamide formyltransferase, EC 2.1.2.2
   10-Formyltetrahydrofolate + GAR ⇌ H+ + Tetrahydrofolate + N-Formyl-GAR  (cytosol_0)
   Genes: fig|1526.33.peg.2111 or fig|1526.33.peg.2111

21. 5 Phosphoribosylformylglycinamide L glutamine amido ligase ADP forming, EC 6.3.5.3
   H2O + ATP + L-Glutamine + N-Formyl-GAR → ADP + Phosphate + L-Glutamate + H+ + 5'-Phosphoribosylformylglycinamidine  (cytosol_0)
   Genes: unknown gene and fig|1526.33.peg.1024 and fig|1526.33.peg.1024

22. 2 Formamido N1 5 phosphoribosylacetamidine cyclo ligase ADP forming, EC 6.3.3.1
   ATP + 5'-Phosphoribosylformylglycinamidine ⇌ ADP + Phosphate + H+ + AIR  (cytosol_0)
   Genes: fig|1526.33.peg.2112 or fig|1526.33.peg.2112

23. IMP 1,2-hydrolase (decyclizing), EC 2.1.2.3, 3.5.4.10
   H2O + IMP ⇌ FAICAR  (cytosol_0)
   Genes: fig|1526.33.peg.241 and fig|1526.33.peg.242

24. Deoxyinosine:orthophosphate ribosyltransferase, EC 2.4.2.1, 2.4.2.4
   Phosphate + Deoxyinosine ⇌ HYXN + deoxyribose-1-phosphate  (cytosol_0)
   Genes: fig|1526.33.peg.1652

25. hypoxanthine NAD plus oxidoreductase, EC 1.17.1.4
   HYXN + H2O + NAD → H+ + XAN + NADH  (cytosol_0)
   Genes: unknown gene

26. Deoxyadenosine:orthophosphate ribosyltransferase, EC 2.4.2.1
   Phosphate + Deoxyadenosine ⇌ Adenine + deoxyribose-1-phosphate  (cytosol_0)
   Genes: fig|1526.33.peg.1652

27. AMP diphosphate phospho D ribosyltransferase, EC 2.4.2.7, 2.4.2.8
   PRPP + Adenine → PPi + AMP + H+  (cytosol_0)
   Genes: fig|1526.33.peg.1206

28. Adenosine phosphate alpha D ribosyltransferase, EC 2.4.2.1
   Phosphate + Adenosine ⇌ Adenine + Ribose 1-phosphate  (cytosol_0)
   Genes: fig|1526.33.peg.1652

29. urate 3 ribonucleoside phosphate D ribosyltransferase, EC 2.4.2.16
   Phosphate + Urate-3-ribonucleoside ⇌ Urate + Ribose 1-phosphate  (cytosol_0)
   Genes: fig|1526.33.peg.2100

30. 5 phosphoribosylamine diphosphate phospho alpha D ribosyltransferase glutamate amidating, EC 2.4.2.14
   H2O + L-Glutamine + PRPP → PPi + L-Glutamate + H+ + 5-Phosphoribosylamine  (cytosol_0)
   Genes: (fig|1526.33.peg.705 or fig|1526.33.peg.1974) or fig|1526.33.peg.2439

31. 5-Phospho-D-ribosylamine:glycine ligase (ADP-forming), EC 6.3.4.13
   ATP + Glycine + 5-Phosphoribosylamine → ADP + Phosphate + H+ + GAR  (cytosol_0)
   Genes: fig|1526.33.peg.2110

32. ATP:(d)GMP phosphotransferase, EC 2.7.4.12, 2.7.4.8
   ATP + H+ + dGMP ⇌ ADP + dGDP  (cytosol_0)
   Genes: fig|1526.33.peg.99 or fig|1526.33.peg.99

33. 1 5 Phosphoribosyl 5 amino 4 carboxyimidazole L aspartate ligase ADP forming, EC 6.3.2.6
   ATP + L-Aspartate + 5'-Phosphoribosyl-4-carboxy-5-aminoimidazole → ADP + Phosphate + H+ + SAICAR  (cytosol_0)
   Genes: fig|1526.33.peg.2171 or fig|1526.33.peg.2112

34. ADPribose ribophosphohydrolase, EC 3.6.1.-, 3.6.1.13, 3.6.1.21
   H2O + ADPribose → AMP + 2 H+ + ribose-5-phosphate  (cytosol_0)
   Genes: fig|1526.33.peg.1979

35. Ureidoglycine aminohydrolase, EC 3.5.3.-, 3.5.3.26
   H2O + Ureidoglycine ⇌ NH3 + Ureidoglycolate  (cytosol_0)
   Genes: fig|1526.33.peg.713

36. ATP GTP 3 diphosphotransferase, EC 2.7.6.5
   ATP + GTP ⇌ AMP + 2 H+ + Guanosine 5'-triphosphate,3'-diphosphate  (cytosol_0)
   Genes: (fig|1526.33.peg.1205 or fig|1526.33.peg.68 or fig|1526.33.peg.1361) or (fig|1526.33.peg.367 or fig|1526.33.peg.572)

37. Urea amidohydrolase, EC 3.5.1.5
   H2O + 2 H+ + Urea → CO2 + 2 NH3  (cytosol_0)
   Genes: fig|1526.33.peg.714

38. ATP dAMP phosphotransferase, EC 2.7.4.11, 2.7.4.3
   ATP + H+ + dAMP ⇌ ADP + dADP  (cytosol_0)
   Genes: fig|1526.33.peg.2337

39. 5-Hydroxyisourate amidohydrolase, EC 3.5.2.17
   H2O + 5-Hydroxyisourate → H+ + 5-Hydroxy-2-oxo-4-ureido-2,5-dihydro-1H-imidazole-5-carboxylate  (cytosol_0)
   Genes: fig|1526.33.peg.2371

40. rxn04457
   5-Hydroxy-2-oxo-4-ureido-2,5-dihydro-1H-imidazole-5-carboxylate → CO2 + (R)-Allantoin  (cytosol_0)
   Genes: unknown gene

41. Deoxyadenosine aminohydrolase, EC 3.5.4.4
   H2O + H+ + Deoxyadenosine → NH3 + Deoxyinosine  (cytosol_0)
   Genes: fig|1526.33.peg.2058

42. Adenosine aminohydrolase, EC 3.5.4.4
   H2O + H+ + Adenosine → NH3 + Inosine  (cytosol_0)
   Genes: fig|1526.33.peg.2058

43. 2 Deoxyadenosine 5 triphosphate oxydized thioredoxin 2 oxidoreductase, EC 1.17.4.2
   ATP + trdrd → H2O + dATP + trdox  (cytosol_0)
   Genes: fig|1526.33.peg.1809 or fig|1526.33.peg.552

44. rxn03323, EC 3.5.3.-
   H2O + 2 H+ + 5-Ureido-4-imidazole carboxylate ⇌ CO2 + NH3 + 5-Amino-4-imidazole carboxylate  (cytosol_0)
   Genes: fig|1526.33.peg.713

Subsystem: Purine metabolism